A KEGG organism pathway
Organism: Enterobacteriaceae bacterium bta3-1 (Prokaryotes > Bacteria > Enterobacteria > unclassified Enterobacteriaceae)
The steps and any description are KEGG's general ones. This genome's genes are matched to them by orthology.
Only part of this genome's gene assignments is listed here.

Reactions
D-Fructose 6-phosphate <=> D-Mannose 6-phosphate. D-Mannose 6-phosphate <=> D-Fructose 6-phosphate (R00772, EC 5.3.1.8). Catalysed by mannose-6-phosphate isomerase: F652_1306.
D-Fructose => D-Fructose 6-phosphate. ATP + D-Fructose <=> ADP + D-Fructose 6-phosphate (R00760, EC 2.7.1.4). Catalysed by fructokinase: F652_2132.
D-Fructose 6-phosphate => D-Fructose 1,6-bisphosphate. ATP + D-Fructose 6-phosphate <=> ADP + D-Fructose 1,6-bisphosphate (R00756, EC 2.7.1.11). Catalysed by 6-phosphofructokinase 1: F652_3497; 6-phosphofructokinase 2: F652_1394.
D-Fructose 1,6-bisphosphate => D-Fructose 6-phosphate. D-Fructose 1,6-bisphosphate + H2O <=> D-Fructose 6-phosphate + Orthophosphate (R00762, EC 3.1.3.11). Catalysed by fructose-1,6-bisphosphatase II: glpX (F652_1871), F652_3505; fructose-1,6-bisphosphatase I: F652_3899.
D-Fructose 1,6-bisphosphate <=> D-Glyceraldehyde 3-phosphate. D-Fructose 1,6-bisphosphate <=> Glycerone phosphate + D-Glyceraldehyde 3-phosphate (R01068, EC 4.1.2.13). Catalysed by fructose-bisphosphate aldolase, class II: F652_4129; fructose-bisphosphate aldolase, class I: F652_1539.
D-Glyceraldehyde 3-phosphate <=> Glycerone phosphate (R01015, EC 5.3.1.1). Catalysed by triosephosphate isomerase (TIM): F652_3499.
D-Fructose 1-phosphate <=> Glycerone phosphate + D-Glyceraldehyde (R02568, EC 4.1.2.13). Catalysed by fructose-bisphosphate aldolase, class II: F652_4129; fructose-bisphosphate aldolase, class I: F652_1539.
D-Fructose 1-phosphate => D-Fructose 1,6-bisphosphate. ATP + D-Fructose 1-phosphate <=> ADP + D-Fructose 1,6-bisphosphate (R13203, EC 2.7.1.56). Catalysed by 1-phosphofructokinase: F652_1795.
D-Fructose => D-Fructose 1-phosphate. Protein N(pi)-phospho-L-histidine + D-Fructose <=> Protein histidine + D-Fructose 1-phosphate (R03232, EC 2.7.1.202). Catalysed by fructose PTS system EIIBC or EIIC component: F652_1794, F652_2343.
D-Mannose => D-Mannose 6-phosphate. Protein N(pi)-phospho-L-histidine + D-Mannose <=> Protein histidine + D-Mannose 6-phosphate (R02630, EC 2.7.1.191). Catalysed by mannose PTS system EIIAB component: F652_1429; mannose PTS system EIIC component: F652_1430; mannose PTS system EIID component: F652_1431.
L-Rhamnose <=> L-Rhamnulose (R02437, EC 5.3.1.14). Catalysed by L-rhamnose isomerase: F652_304.
L-Rhamnulose => L-Rhamnulose 1-phosphate. ATP + L-Rhamnulose <=> ADP + L-Rhamnulose 1-phosphate (R03014, EC 2.7.1.5). Catalysed by rhamnulokinase: F652_305.
L-Rhamnulose 1-phosphate => (S)-Lactaldehyde + Glycerone phosphate. L-Rhamnulose 1-phosphate <=> Glycerone phosphate + (S)-Lactaldehyde (R02263, EC 4.1.2.19). Catalysed by rhamnulose-1-phosphate aldolase: F652_303.
D-Sorbitol <=> D-Fructose. D-Sorbitol + NAD+ <=> D-Fructose + NADH + H+ (R00875, EC 1.1.1.14). Catalysed by L-iditol 2-dehydrogenase: F652_3754.
alpha-D-Glucose <=> D-Fructose (R00878, EC 5.3.1.5). Catalysed by xylose isomerase: F652_3236.
Sorbitol 6-phosphate <=> Sorbose 1-phosphate. Sorbitol 6-phosphate + NADP+ <=> Sorbose 1-phosphate + NADPH + H+ (R03234, EC 1.1.1.-). Catalysed by L-sorbose 1-phosphate reductase: yggC (F652_1872).
L-Fucose <=> L-Fuculose (R03163, EC 5.3.1.25, 5.3.1.3). Catalysed by L-fucose/D-arabinose isomerase: F652_3779.
L-Fuculose => L-Fuculose 1-phosphate. ATP + L-Fuculose <=> ADP + L-Fuculose 1-phosphate (R03241, EC 2.7.1.51). Catalysed by L-fuculokinase: F652_3778.
L-Fuculose 1-phosphate => (S)-Lactaldehyde + Glycerone phosphate. L-Fuculose 1-phosphate <=> Glycerone phosphate + (S)-Lactaldehyde (R02262, EC 4.1.2.17). Catalysed by L-fuculose-phosphate aldolase: F652_3781.
L-Fucose => L-Fucono-1,5-lactone. L-Fucose + NAD+ <=> L-Fucono-1,5-lactone + NADH + H+ (R08926, EC 1.1.1.122). Catalysed by D-threo-aldose 1-dehydrogenase: F652_2138.
L-Fucono-1,5-lactone => L-Fuconate. L-Fucono-1,5-lactone + H2O <=> L-Fuconate (R10689, EC 3.1.1.120). Catalysed by L-fucono-1,5-lactonase: F652_2140.
D-Mannitol 1-phosphate <=> D-Fructose 6-phosphate. D-Mannitol 1-phosphate + NAD+ <=> D-Fructose 6-phosphate + NADH + H+ (R00758, EC 1.1.1.17). Catalysed by mannitol-1-phosphate 5-dehydrogenase: F652_3427.
D-Mannitol 1-phosphate <=> Mannitol. D-Mannitol 1-phosphate + H2O <=> Mannitol + Orthophosphate (R02167, EC 3.1.3.22). Catalysed by mannitol-1-/sugar-/sorbitol-6-phosphatase: yfbT (F652_1925), yfbT (F652_2676); mannitol-1-/sugar-/sorbitol-6-/2-deoxyglucose-6-phosphatase: yniC (F652_1170).
Mannitol => D-Mannitol 1-phosphate. Protein N(pi)-phospho-L-histidine + Mannitol <=> Protein histidine + D-Mannitol 1-phosphate (R02704, EC 2.7.1.197). Catalysed by mannitol PTS system EIIA component: F652_1874; mannitol PTS system EIICBA or EIICB component: F652_1873, F652_3428.

This pathway is Fructose and mannose metabolism - Enterobacteriaceae bacterium bta3-1.
KEGG pathway ebb00051
Class: Metabolism > Carbohydrate metabolism
